One subsystem of EMBL GEMs Prevotella multiformis DSM 16608, a genome-scale metabolic model of Prevotella multiformis DSM 16608: 14 reactions and 8 genes.
The model file names no subsystems; reactions are grouped by the subsystem or pathway that their identifiers have in BiGG, VMH, KEGG or MetaCyc, so a group may be only a fragment of its pathway.

1. Homoserine O trans acetylase, EC 2.3.1.31
   Acetyl-CoA + L-Homoserine <-> CoA + O Acetyl L homoserine  (cytosol)
   Genes: WP_007368131.1 or WP_007368358.1

2. O acetylhomoserine  thiol  lyase, EC 2.5.1.49
   Hydrogen sulfide + O Acetyl L homoserine -> Acetate + H+ + L-Homocysteine  (cytosol)
   Genes: WP_007368131.1

3. Methionine synthase, EC 2.1.1.13
   5-Methyltetrahydrofolate + L-Homocysteine -> H+ + L-Methionine + 5,6,7,8-Tetrahydrofolate  (cytosol)
   Genes: WP_007368849.1

4. Methionine adenosyltransferase, EC 2.5.1.6
   ATP + H2O + L-Methionine -> S-Adenosyl-L-methionine + Phosphate + Diphosphate  (cytosol)
   Genes: WP_007367910.1

5. Cytosine 5 methyltransferase, EC 2.1.1.37
   S-Adenosyl-L-methionine + Cytosine <-> S-Adenosyl-L-homocysteine + H+ + 5-Methylcytosine  (cytosol)
   Genes: WP_040554223.1

6. S-adenosylhomocysteine nucleosidase, EC 3.2.2.9
   S-Adenosyl-L-homocysteine + H2O -> Adenine + S-Ribosyl-L-homocysteine  (cytosol)
   Genes: WP_007368242.1

7. S-ribosylhomocysteine cleavage enzyme, EC 4.4.1.21
   S-Ribosyl-L-homocysteine -> 4,5-dihydroxy-2,3-pentanedione + L-Homocysteine  (cytosol)
   Genes: J4864_RS00725

8. 4,5-dihydroxy-2,3-pentanedione cyclization (spontaneous)
   4,5-dihydroxy-2,3-pentanedione -> H2O + 4-hydroxy-5-methyl-3(2H)-furanone  (cytosol)
   Genes: none (spontaneous)

9. Methionine oxidation (spontaneous)
   Hydrogen peroxide + L-Methionine -> H2O + L-Methionine Sulfoxide  (cytosol)
   Genes: none (spontaneous)

10. L-methionine-S-oxide reductase, EC 1.8.4.14
   L-Methionine Sulfoxide + Reduced thioredoxin -> H2O + L-Methionine + Oxidized thioredoxin  (cytosol)
   Genes: J4864_RS10600

11. Methionine oxidation 2 (spontaneous)
   Hydrogen peroxide + L-Methionine -> H2O + L-methionine-R-sulfoxide  (cytosol)
   Genes: none (spontaneous)

12. L-methionine-R-sulfoxide reductase, EC 1.8.4.14
   L-methionine-R-sulfoxide + Reduced thioredoxin -> H2O + L-Methionine + Oxidized thioredoxin  (cytosol)
   Genes: J4864_RS10600

13. Homoserine O-succinyltransferase, EC 2.3.1.46
   L-Homoserine + Succinyl-CoA -> CoA + O-Succinyl-L-homoserine  (cytosol)
   Genes: WP_007368358.1

14. O-succinylhomoserine lyase (H2S), EC 2.5.1.48
   Hydrogen sulfide + O-Succinyl-L-homoserine -> H+ + L-Homocysteine + Succinate  (cytosol)
   Genes: WP_007368131.1

Genes: WP_007368242.1, WP_007368131.1, WP_040554223.1, WP_007368358.1, WP_007367910.1, WP_007368849.1, J4864_RS10600, J4864_RS00725

Subsystem: Methionine Metabolism